Organism: Rattus norvegicus
Category: Metabolic

Description
A triglyceride (TG, triacylglycerol, TAG, or triacylglyceride) is an ester derived from glycerol and three fatty acids. Triglycerides are the main constituents of body fat in humans and other animals, as well as vegetable fat. They are also present in the blood to enable the bidirectional transference of adipose fat and blood glucose from the liver, and are a major component of human skin oils (Wikipedia). De novo biosynthesis of triglycerides is also known as the phosphatidic acid pathway, and it is mainly associated with the liver and adipose tissue. All membrane-localized enzymes are coloured dark green in the image. First, dihydroxyacetone phosphate (or glycerone phosphate) from glycolysis is used by the cytosolic enzyme glycerol-3-phosphate dehydrogenase [NAD(+)] to synthesize sn-glycerol 3-phosphate. Second, the mitochondrial outer membrane enzyme glycerol-3-phosphate acyltransferase esterifies an acyl-group to the sn-1 position of sn-glycerol 3-phosphate to form 1-acyl-sn-glycerol 3-phosphate (lysophosphatidic acid or LPA). The next three steps are localized to the endoplasmic reticulum membrane. The enzyme 1-acyl-sn-glycerol-3-phosphate acyltransferase converts LPA into phosphatidic acid (1,2-diacyl-sn-glycerol 3-phosphate) by esterifying an acyl-group to the sn-2 position of the glycerol backbone. Next, magnesium-dependent phosphatidate phosphatase catalyzes the conversion of phosphatidic acid into diacylglycerol. Last, the enzyme diacylglycerol O-acyltransferase synthesizes triacylglycerol from diacylglycerol and a fatty acyl-CoA.

Steps
1. NADH + Dihydroxyacetone phosphate + Hydrogen Ion => NAD + Glycerol 3-phosphate; catalyst: Glycerol-3-phosphate dehydrogenase [NAD(+)], cytoplasmic (Gpd1l)
2. Anteisoheneicosanoyl-CoA + Glycerol 3-phosphate => Coenzyme A + LPA(a-21:0/0:0); catalyst: Glycerol-3-phosphate acyltransferase 2, mitochondrial (Gpat2)
3. Transport: LPA(a-21:0/0:0) [Mitochondrial Outer Membrane] => LPA(a-21:0/0:0) [Endoplasmic Reticulum Membrane]
4. Anteisopentadecanoyl-CoA + LPA(a-21:0/0:0) => Coenzyme A + PA(a-21:0/a-15:0); catalyst: 1-acylglycerol-3-phosphate O-acyltransferase 1
5. Water + PA(a-21:0/a-15:0) => DG(a-21:0/a-15:0/0:0) + Phosphate; catalyst: Lipin 2
6. DG(a-21:0/a-15:0/0:0) + Isoheptadecanoyl-CoA => Coenzyme A + TG(a-21:0/a-15:0/i-17:0); catalyst: Diacylglycerol O-acyltransferase (Dgat1)

Linked pathways
Glycolysis via Dihydroxyacetone phosphate

Proteins
Glycerol-3-phosphate dehydrogenase [NAD(+)] (Gpd1l, D3ZAP9); Glycerol-3-phosphate acyltransferase 2, mitochondrial (Gpat2, D3ZI76); 1-acylglycerol-3-phosphate O-acyltransferase 1; Lipin 2; Diacylglycerol O-acyltransferase 1 (Dgat1, Q9ERM3)

Metabolites
Anteisoheneicosanoyl-CoA; Anteisopentadecanoyl-CoA; Coenzyme A; DG(a-21:0/a-15:0/0:0); Dihydroxyacetone phosphate; Glycerol 3-phosphate; Hydrogen Ion; Isoheptadecanoyl-CoA; LPA(a-21:0/0:0); NAD; NADH; PA(a-21:0/a-15:0); Phosphate; TG(a-21:0/a-15:0/i-17:0); Water

Pathway: De Novo Triacylglycerol Biosynthesis TG(a-21:0/a-15:0/i-17:0) (SMP0106823, PW107864)